One subsystem of SRR9206489.asm1 (Gibbons-Lab/2021_microbiome_course_data), a genome-scale metabolic model of an organism or community that the file does not name: 7 reactions and 7 genes.
The model file names no subsystems; reactions are grouped by the subsystem or pathway that their identifiers have in BiGG, VMH, KEGG or MetaCyc, so a group may be only a fragment of its pathway.

reaction | equation | compartment | EC | gene rule | PMID
Aldehyde dehydrogenase  formaldehyde  NAD | Formaldehyde + H2O + Nicotinamide adenine dinucleotide => Formate + 2 H+ + Nicotinamide adenine dinucleotide - reduced | cytosol | 1.2.1.46 | k141_113_4 or k141_67_82 | -
CYTBD2 | 2 H+ [cytosol] + Menaquinol 8 [cytosol] + 0.5 O2 [cytosol] => H2O [cytosol] + 2 H+ [extracellular space] + Menaquinone 8 [cytosol] | several | - | k141_74_63 | -
MYCTR | 2 Mycothiol (reduced) + Nicotinamide adenine dinucleotide phosphate <=> H+ + Mycothiol (oxidized - dimer) + Nicotinamide adenine dinucleotide phosphate - reduced | cytosol | - | k141_100_31 | -
MYCTR2 | Oxidized glutathione + 2 Mycothiol (reduced) => 2 Reduced glutathione + Mycothiol (oxidized - dimer) | cytosol | - | k141_100_31 | -
Nitronate Monooxygenase | Ethanolamine + Reduced FMN + O2 => Acetaldehyde + FMN C17H19N4O9P + Nitrite + 6 H+ | cytosol | - | k141_100_44 or k141_52_5 | -
CMCBTFL | Carboxymycobactin T (R=8 carbon, final carbon is carboxyl group) [cytosol] + Iron (Fe3+) [extracellular space] => Iron(III) chelated carboxymycobactin T (R=8 carbon, final carbon is carboxyl group) [cytosol] | several | - | k141_14_23 | -
CMCBTFU | Iron(III) chelated carboxymycobactin T (R=8 carbon, final carbon is carboxyl group) => Carboxymycobactin T (R=8 carbon, final carbon is carboxyl group) + Iron (Fe3+) + H+ | cytosol | - | k141_14_23 | -

Genes: k141_113_4, k141_67_82, k141_14_23, k141_74_63, k141_100_31, k141_100_44, k141_52_5

Subsystem: Redox Metabolism